# Folate transport and metabolism - Pseudomonas sp. NS1(2017)
KEGG pathway psns04981
Organism: Pseudomonas sp. NS1(2017) (Prokaryotes > Bacteria > other Gammaproteobacteria > Pseudomonas)
Genes are placed on KEGG's reference pathway by orthology. The organism may not use every step.
Only part of this genome's gene assignments is listed here.
Class: Organismal Systems > Digestive system

[Genes]
CI807_04700: diacylglycerol kinase [K00287; EC 1.5.1.3]
CI807_20080: methionine synthase [K00548; EC 2.1.1.13]
CI807_04775: thymidylate synthase [K00560; EC 2.1.1.45]
glyA (CI807_02085): (GenBank) serine hydroxymethyltransferase [K00600; EC 2.1.2.1]
glyA (CI807_03915): (GenBank) serine hydroxymethyltransferase [K00600; EC 2.1.2.1]
CI807_05135: 5-formyltetrahydrofolate cyclo-ligase [K01934; EC 6.3.3.2]
